One subsystem of AGORA2 Bifidobacterium asteroides PRL2011, a genome-scale metabolic model of Bifidobacterium asteroides PRL2011, version 2.01: 10 reactions and 10 genes.

- D-Erythrose 4-phosphate + H2O + Phosphoenolpyruvate → 2-Dehydro-3-deoxy-D-arabino-heptonate 7-phosphate + phosphate in the cytosol. 3-deoxy-D-arabino-heptulosonate 7-phosphate synthetase (EC 4.1.2.15), encoded by unknown gene and (BAST_RS07185 or BAST_RS07190) and unknown gene.
- 2-Dehydro-3-deoxy-D-arabino-heptonate 7-phosphate → 3-Dehydroquinate + phosphate in the cytosol. 3-dehydroquinate synthase (EC 4.2.3.4), encoded by BAST_RS04560.
- 3-Dehydroquinate → 3-Dehydroshikimate + H2O in the cytosol. 3-dehydroquinate dehydratase, irreversible (EC 4.2.1.10), encoded by BAST_RS04555.
- 3-Dehydroshikimate + H+ + NADPH ⇌ NADP+ + Shikimate in the cytosol. shikimate dehydrogenase (EC 1.1.1.25), encoded by BAST_RS04225.
- ATP + Shikimate → ADP + H+ + Shikimate 5-phosphate in the cytosol. shikimate kinase (EC 2.7.1.71), encoded by BAST_RS04560.
- Phosphoenolpyruvate + Shikimate 5-phosphate ⇌ 5-O-(1-Carboxyvinyl)-3-phosphoshikimate + phosphate in the cytosol. 3-phosphoshikimate 1-carboxyvinyltransferase (EC 2.5.1.19), encoded by BAST_RS04740.
- 5-O-(1-Carboxyvinyl)-3-phosphoshikimate → chorismate + phosphate in the cytosol. chorismate synthase (EC 4.2.3.5), encoded by BAST_RS04565.
- L-Arogenate + Oxaloacetate ⇌ L-aspartate + Prephenate in the cytosol. L-arogenate:2-oxoglutarate aminotransferase (EC 2.6.1.57), encoded by BAST_RS07080.
- H+ + Prephenate → CO2 + H2O + keto-phenylpyruvate in the cytosol. prephenate dehydratase (EC 4.2.1.51), encoded by BAST_RS03095.
- 2-Oxoglutarate + L-phenylalanine ⇌ L-glutamate + keto-phenylpyruvate in the cytosol. Phenylalanine Transaminase (EC 2.6.1.1, 2.6.1.42, 2.6.1.5, 2.6.1.57, 2.6.1.58, 2.6.1.9), encoded by BAST_RS07080 and BAST_RS02670.

Genes: BAST_RS04565, BAST_RS07185, BAST_RS07190, BAST_RS04560, BAST_RS04555, BAST_RS07080, BAST_RS02670, BAST_RS03095, BAST_RS04740, BAST_RS04225

Subsystem: Phenylalanine metabolism